A KEGG organism pathway
Organism: Palleronia sp. THAF1 (Prokaryotes > Bacteria > Alphaproteobacteria > Palleronia)
Projected from a reference pathway through KEGG orthologs, so not all of it need apply to this organism.

Genes:
  mfd (FIU81_06925): Transcription-repair-coupling factor [K03723; EC 5.6.2.4]
  uvrA (FIU81_09790): UvrABC system protein A [K03701]
  uvrB (FIU81_02505): UvrABC system protein B [K03702]
  uvrC (FIU81_00435): UvrABC system protein C [K03703]
  uvrD (FIU81_11475): DNA helicase II [K03657; EC 5.6.2.4]
  polA (FIU81_02235): DNA polymerase I [K02335; EC 2.7.7.7]
  ligA (FIU81_09355): DNA ligase [K01972; EC 6.5.1.2]

Name of this pathway: Nucleotide excision repair - Palleronia sp. THAF1
KEGG pathway maru03420
Class: Genetic Information Processing > Replication and repair

Nucleotide excision repair (NER) is a mechanism to recognize and repair bulky DNA damage caused by compounds, environmental carcinogens, and exposure to UV-light. In humans hereditary defects in the NER pathway are linked to at least three diseases: xeroderma pigmentosum (XP), Cockayne syndrome (CS), and trichothiodystrophy (TTD). The repair of damaged DNA involves at least 30 polypeptides within two different sub-pathways of NER known as transcription-coupled repair (TCR-NER) and global genome repair (GGR-NER). TCR refers to the expedited repair of lesions located in the actively transcribed strand of genes by RNA polymerase II (RNAP II). In GGR-NER the first step of damage recognition involves XPC-hHR23B complex together with XPE complex (in prokaryotes, uvrAB complex). The following steps of GGR-NER and TCR-NER are similar.
